One subsystem of SRR9220328.asm1 (Gibbons-Lab/2021_microbiome_course_data), a genome-scale metabolic model of an organism or community that the file does not name: 98 reactions and 69 genes.
The model file names no subsystems; reactions are grouped by the subsystem or pathway that their identifiers have in BiGG, VMH, KEGG or MetaCyc, so a group may be only a fragment of its pathway.

- Chorismate + L-Glutamine → 4-amino-4-deoxychorismate + L-Glutamate in the cytosol. 4-amino-4-deoxychorismate synthase (EC 2.6.1.85), encoded by k141_46_184.
- 4-amino-4-deoxychorismate → 4-Aminobenzoate + H+ + Pyruvate in the cytosol. 4-aminobenzoate synthase (EC 4.1.3.38), encoded by k141_33_110.
- Glyceraldehyde 3-phosphate + H+ + Pyruvate → CO2 + 1-deoxy-D-xylulose 5-phosphate in the cytosol. 1-deoxy-D-xylulose 5-phosphate synthase (EC 2.2.1.7), encoded by k141_46_210.
- 1-deoxy-D-xylulose 5-phosphate + H+ + NADPH → 2-C-methyl-D-erythritol 4-phosphate + NADP+ in the cytosol. 1-deoxy-D-xylulose reductoisomerase (EC 1.1.1.267), no gene assigned.
- 2-C-methyl-D-erythritol 4-phosphate + CTP + H+ → 4-(cytidine 5'-diphospho)-2-C-methyl-D-erythritol + Diphosphate in the cytosol. 2-C-methyl-D-erythritol 4-phosphate cytidylyltransferase (EC 2.7.7.60), encoded by k141_33_101.
- 4-(cytidine 5'-diphospho)-2-C-methyl-D-erythritol + ATP → 2-phospho-4-(cytidine 5'-diphospho)-2-C-methyl-D-erythritol + ADP + H+ in the cytosol. 4-(cytidine 5'-diphospho)-2-C-methyl-D-erythritol kinase (EC 2.7.1.148), encoded by k141_61_92.
- 2-phospho-4-(cytidine 5'-diphospho)-2-C-methyl-D-erythritol → 2-C-methyl-D-erythritol 2,4-cyclodiphosphate + CMP in the cytosol. 2-C-methyl-D-erythritol 2,4-cyclodiphosphate synthase (EC 4.6.1.12), no gene assigned.
- ATP + L-Cysteine + 1-deoxy-D-xylulose 5-phosphate + L-Tyrosine → 4-Hydroxy-benzyl alcohol + 4-Methyl-5-(2-phosphoethyl)-thiazole + L-Alanine + AMP + CO2 + H2O + H+ + Diphosphate in the cytosol. Thiazole phosphate synthesis, encoded by k141_2_11 or k141_41_208 or k141_64_107.
- 2-Methyl-4-amino-5-hydroxymethylpyrimidine diphosphate + 4-Methyl-5-(2-phosphoethyl)-thiazole + H+ → Diphosphate + Thiamin monophosphate in the cytosol. Thiamine-phosphate diphosphorylase (EC 2.5.1.3), encoded by k141_10_6 or k141_10_8.
- L-Alanine + Pyridoxal 5'-phosphate → Pyridoxamine 5'-phosphate + Pyruvate in the cytosol. Alanine transaminase, encoded by k141_41_189.
- H2O + Pyridoxamine 5'-phosphate → Phosphate + Pyridoxamine in the cytosol. Hypothetical enyme (EC 3.1.3.74), no gene assigned.
- ATP + Pyridoxamine → ADP + H+ + Pyridoxamine 5'-phosphate in the cytosol. Pyridoxamine kinase (EC 2.7.1.35), encoded by k141_10_33.
- H2O + O2 + Pyridoxamine 5'-phosphate → Hydrogen peroxide + Ammonium + Pyridoxal 5'-phosphate in the cytosol. Pyridoxamine 5'-phosphate oxidase (EC 1.4.3.5), no gene assigned.
- D-Alanine + Pyridoxal 5'-phosphate → Pyridoxamine 5'-phosphate + Pyruvate in the cytosol. D-alanine transaminase, encoded by k141_41_189.
- H2O + Pyridoxal 5'-phosphate → Phosphate + Pyridoxal in the cytosol. Pyridoxal 5-phosphate phosphatase (EC 3.1.3.74), encoded by k141_46_233 or k141_56_64 or k141_65_37.
- ATP + Pyridoxal → ADP + H+ + Pyridoxal 5'-phosphate in the cytosol. Pyridoxal kinase (EC 2.7.1.35), encoded by k141_10_33.
- Glyceraldehyde 3-phosphate + L-Glutamine + D-Ribulose 5-phosphate ⇌ L-Glutamate + 3 H2O + H+ + Phosphate + Pyridoxal 5'-phosphate in the cytosol. Pyridoxal 5-phosphate synthase (EC 4.3.3.6), no gene assigned.
- ATP + Dihydropteroate + L-Glutamate → ADP + 7,8-Dihydrofolate + H+ + Phosphate in the cytosol. Dihydrofolate synthase (EC 6.3.2.12, 6.3.2.17), encoded by k141_2_15.
- 7,8-Dihydrofolate + H+ + NADPH ⇌ NADP+ + 5,6,7,8-Tetrahydrofolate in the cytosol. Dihydrofolate reductase (EC 1.5.1.3), encoded by k141_38_18 or k141_47_92 or k141_4_23 or k141_4_24.
- ATP + L-Glutamate + TRNA (Glu) → AMP + L-Glutamyl-tRNA(Glu) + Diphosphate in the cytosol. Glutamyl-tRNA synthetase (EC 6.1.1.17, 6.1.1.24), encoded by k141_61_71.
- L-Glutamyl-tRNA(Glu) + H+ + NADPH → L-Glutamate 1-semialdehyde + NADP+ + TRNA (Glu) in the cytosol. Glutamyl-tRNA reductase (EC 1.2.1.70), no gene assigned.
- L-Glutamate 1-semialdehyde + H2O + NADP+ → L-Glutamate + 2 H+ + NADPH in the cytosol. GSEALD, no gene assigned.
- L-Glutamate 1-semialdehyde ⇌ 5-Amino-4-oxopentanoate in the cytosol. Glutamate-1-semialdehyde aminotransferase (EC 5.4.3.8), no gene assigned.
- L-Cysteine + Dethiobiotin ⇌ L-Alanine + Biotin + 2 H+ in the cytosol. Biotin synthase (ala-L producing), encoded by k141_64_111.
- Dethiobiotin + 2 Sulfur ⇌ Biotin + Hydrogen sulfide in the cytosol. Biotin synthase (EC 2.8.1.6), encoded by k141_64_111.
- L-Aspartate + H+ → Beta-Alanine + CO2 in the cytosol. Aspartate 1-decarboxylase (EC 4.1.1.11, 4.1.1.15), encoded by k141_32_48.
- Beta-Alanine + ATP + (R)-Pantoate → AMP + H+ + (R)-Pantothenate + Diphosphate in the cytosol. Pantothenate synthase (EC 6.3.2.1), encoded by k141_10_82.
- ATP + (R)-Pantothenate → D-4'-Phosphopantothenate + ADP + H+ in the cytosol. Pantothenate kinase (EC 2.7.1.33), encoded by k141_56_145.
- D-4'-Phosphopantothenate + CTP + L-Cysteine → N-((R)-4-Phosphopantothenoyl)-L-cysteine + CMP + H+ + Diphosphate in the cytosol. Phosphopantothenate-cysteine ligase (EC 6.3.2.5), encoded by k141_65_19.
- N-((R)-4-Phosphopantothenoyl)-L-cysteine + H+ → CO2 + Pantetheine 4'-phosphate in the cytosol. Phosphopantothenoylcysteine decarboxylase (EC 4.1.1.36), encoded by k141_65_19.
- ATP + H+ + Pantetheine 4'-phosphate → Dephospho-CoA + Diphosphate in the cytosol. Pantetheine-phosphate adenylyltransferase (EC 2.7.7.3), encoded by k141_37_18.
- ATP + Dephospho-CoA → ADP + CoA + H+ in the cytosol. Dephospho-CoA kinase (EC 2.7.1.24), encoded by k141_41_81.
- S-Adenosyl-L-methionine + Dethiobiotin + Sulfur → Biotin + 5'-Deoxyadenosine + H+ + L-Methionine in the cytosol. Biotin synthase (EC 2.8.1.6), encoded by k141_64_111.
- 5'-Deoxyadenosine + H2O → 5'-deoxyribose + Adenine in the cytosol. 5'-deoxyadenosine nuclosidase, encoded by k141_64_115.
- D-Ribulose 5-phosphate → 3,4-dihydroxy-2-butanone 4-phosphate + Formate in the cytosol. 3,4-Dihydroxy-2-butanone-4-phosphate synthase (EC 4.1.99.12), encoded by k141_64_61.
- 4-(1-D-Ribitylamino)-5-aminouracil + 3,4-dihydroxy-2-butanone 4-phosphate → 6,7-Dimethyl-8-(1-D-ribityl)lumazine + 2 H2O + Phosphate in the cytosol. Riboflavin synthase (EC 2.5.1.78, 2.5.1.9), encoded by k141_64_60 or k141_64_62 or (k141_64_60 and k141_64_62).
- 2 6,7-Dimethyl-8-(1-D-ribityl)lumazine → 4-(1-D-Ribitylamino)-5-aminouracil + Riboflavin C17H20N4O6 in the cytosol. Riboflavin synthase (EC 2.5.1.9), encoded by k141_64_60 or k141_64_62 or (k141_64_60 and k141_64_62).
- H+ + NADPH + Riboflavin C17H20N4O6 → NADP+ + Reduced riboflavin in the cytosol. Flavin reductase (EC 1.5.1.30, 1.5.1.41), encoded by k141_52_18.
- ATP + Riboflavin C17H20N4O6 → ADP + FMN C17H19N4O9P + H+ in the cytosol. Riboflavin kinase (EC 2.7.1.26), encoded by k141_47_37.
- ATP + FMN C17H19N4O9P + H+ → FAD + Diphosphate in the cytosol. FMN adenylyltransferase (EC 2.7.7.2), encoded by k141_47_37.
- FMN C17H19N4O9P + H+ + NADH → Reduced FMN + NAD+ in the cytosol. FMN reductase (EC 1.5.1.-, 1.5.1.36, 1.5.1.39, 1.5.1.41, 1.5.1.42), encoded by k141_48_73.
- 1-hydroxy-2-methyl-2-(E)-butenyl 4-diphosphate + H+ + NADH → Dimethylallyl diphosphate + H2O + NAD+ in the cytosol. 1-hydroxy-2-methyl-2-(E)-butenyl 4-diphosphate reductase (dmpp) (EC 1.17.1.2), encoded by k141_10_83.
- Dimethylallyl diphosphate + Isopentenyl diphosphate → Geranyl diphosphate + Diphosphate in the cytosol. Dimethylallyltranstransferase (EC 2.5.1.1), encoded by k141_33_40 or k141_61_16.
- Geranyl diphosphate + Isopentenyl diphosphate → Farnesyl diphosphate + Diphosphate in the cytosol. Geranyltranstransferase (EC 2.5.1.10), encoded by k141_33_40 or k141_47_52 or k141_61_16.
- Farnesyl diphosphate + 5 Isopentenyl diphosphate → All-trans-Octaprenyl diphosphate + 5 Diphosphate in the cytosol. Octaprenyl pyrophosphate synthase (EC 2.5.1.90), encoded by k141_61_16.
- Farnesyl diphosphate + 8 Isopentenyl diphosphate + H+ → 8 Diphosphate + Undecaprenyl diphosphate in the cytosol. Undecaprenyl diphosphate synthase (EC 2.5.1.31), encoded by k141_47_52 or (k141_47_52 and k141_61_16).
- Isopentenyl diphosphate ⇌ Dimethylallyl diphosphate in the cytosol. Isopentenyl-diphosphate D-isomerase (EC 5.3.3.2), encoded by k141_32_86.
- 2 S-Adenosyl-L-methionine + Dethiobiotin + Sulfur → Biotin + 2 5'-Deoxyadenosine + 2 L-Methionine in the cytosol. DTBTST, encoded by k141_64_111.
- ATP + GDP → AMP + H+ + Guanosine 3',5'-bis(diphosphate) in the cytosol. GDP diphosphokinase (EC 2.7.6.5), encoded by k141_58_44 or k141_64_173.
- H2O + Guanosine 3',5'-bis(diphosphate) → GDP + Diphosphate in the cytosol. Guanosine-3',5'-bis(diphosphate) 3'-diphosphatase (EC 3.1.7.2), encoded by k141_58_44 or k141_64_173.
- Oxidized glutathione + H+ + NADPH ⇌ 2 Reduced glutathione + NADP+ in the cytosol. Glutathione oxidoreductase (EC 1.8.1.7), encoded by k141_21_5 or k141_4_76.
- Reduced glutathione + H2O → Cys Gly + L-Glutamate in the periplasm. Glutathione hydralase (periplasmic) (EC 3.4.19.13), no gene assigned.
- GTP + H2O → 2-Amino-4-hydroxy-6-(erythro-1,2,3-trihydroxypropyl)dihydropteridine triphosphate + Formate + H+ in the cytosol. GTP cyclohydrolase I (EC 3.5.4.16), no gene assigned.
- 2-Amino-4-hydroxy-6-(erythro-1,2,3-trihydroxypropyl)dihydropteridine triphosphate + H2O → Dihydroneopterin monophosphate + H+ + Diphosphate in the cytosol. Dihydroneopterin triphosphate pyrophosphatase (EC 3.6.1.67), encoded by k141_10_80 or k141_11_80 or k141_32_113 or k141_52_137.
- Dihydroneopterin monophosphate + H2O → Dihydroneopterin + Phosphate in the cytosol. Dihydroneopterin monophosphate dephosphorylase (EC 3.6.1.-), encoded by k141_10_80 or k141_32_113 or k141_52_137.
- GTP + 3 H2O → 2,5-Diamino-6-(ribosylamino)-4-(3H)-pyrimidinone 5'-phosphate + Formate + 2 H+ + Diphosphate in the cytosol. GTP cyclohydrolase II (25drapp) (EC 3.5.4.25), encoded by k141_64_61.
- 2,5-Diamino-6-(ribosylamino)-4-(3H)-pyrimidinone 5'-phosphate + H2O + H+ → 5-Amino-6-(5'-phosphoribosylamino)uracil + Ammonium in the cytosol. Diaminohydroxyphosphoribosylaminopryrimidine deaminase (25drapp) (EC 3.5.4.26), encoded by k141_64_63.
- 5-Amino-6-(5'-phosphoribosylamino)uracil + H+ + NADPH → 5-Amino-6-(5'-phosphoribitylamino)uracil + NADP+ in the cytosol. 5-amino-6-(5-phosphoribosylamino)uracil reductase (EC 1.1.1.193), encoded by k141_64_63.
- 5-Amino-6-(5'-phosphoribitylamino)uracil + H2O → 4-(1-D-Ribitylamino)-5-aminouracil + Phosphate in the cytosol. Pyrimidine phosphatase (EC 3.1.3.-, 3.1.3.104), encoded by k141_56_64 or (k141_64_60 and k141_64_62).
- ATP + GTP → AMP + Guanosine 3'-diphosphate 5'-triphosphate + H+ in the cytosol. GTP diphosphokinase (EC 2.7.6.5), encoded by k141_58_44 or k141_64_173.
- Guanosine 3'-diphosphate 5'-triphosphate + H2O → GTP + Diphosphate in the cytosol. Guanosine 3'-diphosphate 5'-triphosphate 3'-diphosphatase (EC 3.1.7.2), encoded by k141_64_173.
- 4-Methyl-5-(2-hydroxyethyl)-thiazole + ATP → 4-Methyl-5-(2-phosphoethyl)-thiazole + ADP + H+ in the cytosol. Hydroxyethylthiazole kinase (EC 2.7.1.50), encoded by k141_10_6 or k141_10_7.
- 4-Amino-5-hydroxymethyl-2-methylpyrimidine + ATP → 4-Amino-2-methyl-5-phosphomethylpyrimidine + ADP + H+ in the cytosol. Hydroxymethylpyrimidine kinase (ATP) (EC 2.7.1.49), encoded by k141_10_33 or k141_10_8 or k141_46_132.
- 4-Amino-2-methyl-5-phosphomethylpyrimidine + ATP → 2-Methyl-4-amino-5-hydroxymethylpyrimidine diphosphate + ADP in the cytosol. Phosphomethylpyrimidine kinase (EC 2.7.4.7), encoded by k141_10_33 or k141_10_8 or k141_11_72 or k141_46_132.
- 2-Methyl-4-amino-5-hydroxymethylpyrimidine diphosphate + H2O → 4-Amino-2-methyl-5-phosphomethylpyrimidine + H+ + Phosphate in the cytosol. 2-Methyl-4-amino-5-hydroxymethylpyrimidine diphosphatase, encoded by k141_46_233 or k141_56_64.
- Chorismate ⇌ Isochorismate in the cytosol. Isochorismate synthase (EC 5.4.4.2), encoded by k141_46_183 or k141_46_184.
- H2O + Isochorismate → 2,3-Dihydro-2,3-dihydroxybenzoate + Pyruvate in the cytosol. Isochorismatase (EC 3.3.2.1), no gene assigned.
- 2,3-Dihydro-2,3-dihydroxybenzoate + NAD+ ⇌ 2,3-Dihydroxybenzoate + H+ + NADH in the cytosol. 2,3-dihydro-2,3-dihydroxybenzoate dehydrogenase (EC 1.3.1.28), encoded by k141_38_18.
- 2-Oxoglutarate + H+ + Isochorismate → 2-succinyl-5-enolpyruvyl-6-hydroxy-3-cyclohexene-1-carboxylate + CO2 in the cytosol. 2-succinyl-5-enolpyruvyl-6-hydroxy-3-cyclohexene-1-carboxylate synthase (EC 2.2.1.9), encoded by k141_46_183.
- 2-succinyl-5-enolpyruvyl-6-hydroxy-3-cyclohexene-1-carboxylate → 2-Succinyl-6-hydroxy-2,4-cyclohexadiene-1-carboxylate + Pyruvate in the cytosol. 2-succinyl-6-hydroxy-2,4-cyclohexadiene 1-carboxylate synthase (EC 4.2.99.20), encoded by k141_46_183.
- 2-Succinyl-6-hydroxy-2,4-cyclohexadiene-1-carboxylate → H2O + O-Succinylbenzoate in the cytosol. O-succinylbenzoate-CoA synthase (EC 4.2.1.113), encoded by k141_46_181.
- ATP + CoA + O-Succinylbenzoate → AMP + Diphosphate + O-Succinylbenzoyl-CoA in the cytosol. O-succinylbenzoate-CoA ligase (EC 6.2.1.26), encoded by k141_46_186.
- H+ + O-Succinylbenzoyl-CoA → 1,4-dihydroxy-2-napthoyl-CoA + H2O in the cytosol. 1,4-dihydroxy-2-napthoyl-CoA synthase, encoded by k141_46_188.
- 1,4-dihydroxy-2-napthoyl-CoA + H2O → CoA + 1,4-Dihydroxy-2-naphthoate + H+ in the cytosol. 1,4-dihydroxy-2-napthoyl-CoA thioesterase, no gene assigned.
- O-Succinylbenzoyl-CoA → CoA + 1,4-Dihydroxy-2-naphthoate in the cytosol. Naphthoate synthase (EC 4.1.3.36), encoded by k141_46_188.
- Isochorismate + Succinate semialdehyde-thiamin diphosphate anion → 2-Succinyl-6-hydroxy-2,4-cyclohexadiene-1-carboxylate + Pyruvate + Thiamine diphosphate in the cytosol. 2-succinyl-6-hydroxy-2,4-cyclohexadiene 1-carboxylate synthase, encoded by k141_46_183.
- 2-Oxoglutarate + H+ + Thiamine diphosphate → CO2 + Succinate semialdehyde-thiamin diphosphate anion in the cytosol. 2-oxoglutarate decarboxylase (EC 4.1.1.71), encoded by k141_46_183.
- H2O + Thiamine diphosphate → H+ + Phosphate + Thiamin monophosphate in the cytosol. Thiamin pyrophosphatase (EC 3.6.1.-, 3.6.1.15), encoded by k141_46_23.
- 1-hydroxy-2-methyl-2-(E)-butenyl 4-diphosphate + H+ + NADH → H2O + Isopentenyl diphosphate + NAD+ in the cytosol. 1-hydroxy-2-methyl-2-(E)-butenyl 4-diphosphate reductase (ipdp) (EC 1.17.1.2), encoded by k141_10_83.
- ATP + Lipoate + H+ → Lipoyl-AMP + Diphosphate in the cytosol. Lipoate-ATP adenylate transferase (EC 2.7.7.63, 6.3.1.20), encoded by k141_4_31.
- Lipoyl-AMP → AMP + Lipoate (protein bound) in the cytosol. Lipoyl-adenylate protein ligase, encoded by k141_33_16 or k141_4_31.
- ATP + L-Threonine → ADP + H+ + L-Threonine O-3-phosphate in the cytosol. L threonine kinase (EC 2.7.1.177), encoded by k141_61_112.
- 3-Methyl-2-oxobutanoate + H2O + 5,10-Methylenetetrahydrofolate → 2-Dehydropantoate + 5,6,7,8-Tetrahydrofolate in the cytosol. 3-methyl-2-oxobutanoate hydroxymethyltransferase (EC 2.1.2.11), no gene assigned.
- 2-Dehydropantoate + H+ + NADPH → NADP+ + (R)-Pantoate in the cytosol. 2-dehydropantoate 2-reductase (EC 1.1.1.169), encoded by k141_1_47.
- H2O + NAD+ → AMP + 2 H+ + NMN in the cytosol. NAD diphosphatase (EC 3.6.1.22, 3.6.1.9), encoded by k141_41_29.
- ATP + H+ + NMN → NAD+ + Diphosphate in the cytosol. Nicotinamide-nucleotide adenylyltransferase (EC 2.7.7.1, 2.7.7.18), encoded by k141_38_32.
- H2O + NMN → Ammonium + Nicotinate D-ribonucleotide in the cytosol. Nicotinamide-nucleotide amidase (EC 3.5.1.42), encoded by k141_61_85.
- ATP + NAD+ → ADP + H+ + NADP+ in the cytosol. NAD kinase (EC 2.7.1.23), encoded by k141_58_45.
- H2O + NAD+ → ADPribose + H+ + Nicotinamide in the cytosol. NAD nucleosidase (EC 3.2.2.5, 3.2.2.6, 3.5.1.-), no gene assigned.
- H2O + Nicotinamide → Nicotinate + Ammonium in the cytosol. Nicotinamidase (EC 3.5.1.19), encoded by k141_58_41 or k141_64_114.
- ATP + H2O + Nicotinate + 5-Phospho-alpha-D-ribose 1-diphosphate → ADP + Nicotinate D-ribonucleotide + Phosphate + Diphosphate in the cytosol. Nicotinic acid mononucleotide pyrophosphorylase (EC 6.3.4.21), encoded by k141_41_146.
- ATP + Deamino-NAD+ + Ammonium → AMP + H+ + NAD+ + Diphosphate in the cytosol. NAD synthase (nh3) (EC 6.3.1.5, 6.3.5.1), encoded by k141_41_147.
- H+ + N-Pantothenoylcysteine → CO2 + Pantetheine in the cytosol. PNCDC (EC 4.1.1.30), encoded by k141_56_145.
- L-Aspartate + O2 → Hydrogen peroxide + H+ + Iminoaspartate in the cytosol. L-aspartate oxidase (EC 1.4.3.16), no gene assigned.
- Dihydroxyacetone phosphate + Iminoaspartate → 2 H2O + Phosphate + Quinolinate in the cytosol. Quinolinate synthase (EC 2.5.1.72), no gene assigned.
- 2 H+ + 5-Phospho-alpha-D-ribose 1-diphosphate + Quinolinate → CO2 + Nicotinate D-ribonucleotide + Diphosphate in the cytosol. Nicotinate-nucleotide diphosphorylase (carboxylating) (EC 2.4.2.19), no gene assigned.
- H2O + Pyridoxine 5'-phosphate → Phosphate + Pyridoxine in the cytosol. Pyridoxine 5-phosphate phosphatase (EC 3.1.3.74), encoded by k141_65_37.
- ATP + Pyridoxine → ADP + H+ + Pyridoxine 5'-phosphate in the cytosol. Pyridoxine kinase (EC 2.7.1.35), encoded by k141_10_33.

Genes: k141_46_233, k141_56_64, k141_64_115, k141_33_110, k141_46_184, k141_41_189, k141_64_63, k141_32_48, k141_64_111, k141_61_92, k141_64_61, k141_38_18, k141_47_92, k141_4_23, k141_4_24, k141_2_15, k141_46_188, k141_33_40, k141_61_16, k141_10_83, k141_10_80, k141_32_113, k141_52_137, k141_11_80, k141_41_81, k141_1_47, k141_46_210, k141_52_18, k141_47_37, k141_48_73, k141_58_44, k141_64_173, k141_61_71, k141_47_52, k141_21_5, k141_4_76, k141_10_6, k141_10_7, k141_10_33, k141_10_8, k141_46_132, k141_46_183, k141_32_86, k141_33_16, k141_4_31, k141_61_112, k141_33_101, k141_41_29, k141_58_45, k141_41_147, k141_41_146, k141_38_32, k141_61_85, k141_58_41, k141_64_114, k141_10_82, k141_65_37, k141_64_60, k141_64_62, k141_11_72, k141_56_145, k141_65_19, k141_37_18, k141_46_186, k141_46_181, k141_46_23, k141_2_11, k141_41_208, k141_64_107

Subsystem: Cofactor and Prosthetic Group Biosynthesis